AGORA2 Streptococcus agalactiae MRI Z1 214: Transport, extracellular (part 2 of 3)
Organism: Streptococcus agalactiae MRI Z1 214
469 reactions and 125 genes.

reaction | equation | compartment | EC | gene rule | PMID
diacetyl transport out via proton antiport | Diacetyl [cytosol] + H+ [extracellular space] => Diacetyl [extracellular space] + H+ [cytosol] | several | - | - | -
M-diaminopimelic acid ABC transport | meso-2,6-Diaminoheptanedioate [extracellular space] + ATP [cytosol] + H2O [cytosol] => meso-2,6-Diaminoheptanedioate [cytosol] + ADP [cytosol] + H+ [cytosol] + phosphate [cytosol] | several | - | - | -
Glucuronate transport in via proton symport Diclofenac Acyl Glucuronide | Diclofenac Acyl Glucuronide [extracellular space] + H+ [extracellular space] => Diclofenac Acyl Glucuronide [cytosol] + H+ [cytosol] | several | - | - | -
beta-glucuronidase reaction product export Diclofenac | Diclofenac [cytosol] => Diclofenac [extracellular space] | several | - | - | -
Glucuronate transport in via proton symport Di-N-Desethylamiodarone Glucuronide Conjugate (DDEA_Glc) | Di-N-Desethylamiodarone Glucuronide Conjugate (DDEA_Glc) [extracellular space] + H+ [extracellular space] => Di-N-Desethylamiodarone Glucuronide Conjugate (DDEA_Glc) [cytosol] + H+ [cytosol] | several | - | - | -
beta-glucuronidase reaction product export Di-N-Desethylamiodarone (DDEA) | Di-N-Desethylamiodarone (DDEA) [cytosol] => Di-N-Desethylamiodarone (DDEA) [extracellular space] | several | - | - | -
Glucuronate transport in via proton symport Desmethylastemozole Glucuronide | Desmethylastemozole Glucuronide [extracellular space] + H+ [extracellular space] => Desmethylastemozole Glucuronide [cytosol] + H+ [cytosol] | several | - | - | -
beta-glucuronidase reaction product export Desmethylastemizole | Desmethylastemizole [cytosol] => Desmethylastemizole [extracellular space] | several | - | - | -
Gemcitabine (2,2-difluorodeoxycytidine) Purine nucleoside ABC transporter | ATP [cytosol] + Gemcitabine [extracellular space] + H2O [cytosol] => ADP [cytosol] + Gemcitabine [cytosol] + H+ [cytosol] + phosphate [cytosol] | several | - | 1154877.3.1585_23.peg or 1154877.3.1591_22.peg or 1154877.3.1592_23.peg or 1154877.3.1593_24.peg or 1154877.3.1594_25.peg | -
2,2-Difluorodeoxyuridine export | 2,2-Difluorodeoxyuridine [cytosol] => 2,2-Difluorodeoxyuridine [extracellular space] | several | - | 1154877.3.1585_23.peg or 1154877.3.1591_22.peg or 1154877.3.1592_23.peg or 1154877.3.1593_24.peg or 1154877.3.1594_25.peg | -
Glucuronate transport in via proton symport Digoxin 16-Glucuronide | Digoxin 16-Glucuronide [extracellular space] + H+ [extracellular space] => Digoxin 16-Glucuronide [cytosol] + H+ [cytosol] | several | - | - | -
beta-glucuronidase reaction product export Digoxin | Digoxin [cytosol] => Digoxin [extracellular space] | several | - | - | -
Glucuronate transport in via proton symport Deleobuvir Glucuronide | Deleobuvir Glucuronide [extracellular space] + H+ [extracellular space] => Deleobuvir Glucuronide [cytosol] + H+ [cytosol] | several | - | - | -
beta-glucuronidase reaction product export Deleobuvir | Deleobuvir [cytosol] => Deleobuvir [extracellular space] | several | - | - | -
beta-glucuronidase reaction product export 5-O-Desmethyl Donepezil | 5-O-Desmethyl Donepezil [cytosol] => 5-O-Desmethyl Donepezil [extracellular space] | several | - | - | -
beta-glucuronidase reaction product export 6-O-Desmethyldonepezil | 6-O-Desmethyldonepezil [cytosol] => 6-O-Desmethyldonepezil [extracellular space] | several | - | - | -
Glucuronate transport in via proton symport Donepezil Metabolite M11 | Donepezil Metabolite M11 [extracellular space] + H+ [extracellular space] => Donepezil Metabolite M11 [cytosol] + H+ [cytosol] | several | - | - | -
Glucuronate transport in via proton symport Donepezil Metabolite M12 | Donepezil Metabolite M12 [extracellular space] + H+ [extracellular space] => Donepezil Metabolite M12 [cytosol] + H+ [cytosol] | several | - | - | -
Glucuronate transport in via proton symport Donepezil Metabolite M13 | Donepezil Metabolite M13 [extracellular space] + H+ [extracellular space] => Donepezil Metabolite M13 [cytosol] + H+ [cytosol] | several | - | - | -
Glucuronate transport in via proton symport Donepezil Metabolite M14 | Donepezil Metabolite M14 [extracellular space] + H+ [extracellular space] => Donepezil Metabolite M14 [cytosol] + H+ [cytosol] | several | - | - | -
beta-glucuronidase reaction product export Donepezil Metabolite M9 | Donepezil Metabolite M9 [cytosol] => Donepezil Metabolite M9 [extracellular space] | several | - | - | -
Glucuronate transport in via proton symport Etravarine Dihydroxylated Glucuronide | Etravarine Dihydroxylated Glucuronide [extracellular space] + H+ [extracellular space] => Etravarine Dihydroxylated Glucuronide [cytosol] + H+ [cytosol] | several | - | - | -
beta-glucuronidase reaction product export Etravarine Dihydroxylated (M4  M5  M6) | Etravarine Dihydroxylated (M4, M5, M6) [cytosol] => Etravarine Dihydroxylated (M4, M5, M6) [extracellular space] | several | - | - | -
Glucuronate transport in via proton symport Dihydroxyvoriconazole Glucuronide | Dihydroxyvoriconazole Glucuronide [extracellular space] + H+ [extracellular space] => Dihydroxyvoriconazole Glucuronide [cytosol] + H+ [cytosol] | several | - | - | -
beta-glucuronidase reaction product export Dihydroxyvoriconazole | Dihydroxyvoriconazole [cytosol] => Dihydroxyvoriconazole [extracellular space] | several | - | - | -
Deoxyribose transport via ABC system | ATP [cytosol] + 2-deoxy-D-ribose [extracellular space] + H2O [cytosol] => ADP [cytosol] + 2-deoxy-D-ribose [cytosol] + H+ [cytosol] + phosphate [cytosol] | several | - | SAG0162_RS19780 and unknown genes and SAG0162_RS16250 | -
Glucuronate transport in via proton symport Dextrorphan O-Glucuronide | Dextrorphan O-Glucuronide [extracellular space] + H+ [extracellular space] => Dextrorphan O-Glucuronide [cytosol] + H+ [cytosol] | several | - | - | -
beta-glucuronidase reaction product export Dextrorphan | Dextrorphan [cytosol] => Dextrorphan [extracellular space] | several | - | - | -
D-Lactate Transport via Proton Symport | H+ [extracellular space] + D-lactate [extracellular space] <=> H+ [cytosol] + D-lactate [cytosol] | several | - | - | -
Glucuronate transport in via proton symport Efavirenz Glucuronide | Efavirenz Glucuronide [extracellular space] + H+ [extracellular space] => Efavirenz Glucuronide [cytosol] + H+ [cytosol] | several | - | - | -
beta-glucuronidase reaction product export Efavirenz | Efavirenz [cytosol] => Efavirenz [extracellular space] | several | - | - | -
Glucuronate transport in via proton symport Eltrombopag Glucuronide (M2) | Eltrombopag Glucuronide (M2) [extracellular space] + H+ [extracellular space] => Eltrombopag Glucuronide (M2) [cytosol] + H+ [cytosol] | several | - | - | -
Glucuronate transport in via proton symport Eltrombopag M3 (Glucuronide Conjugate) | Eltrombopag M3 (Glucuronide Conjugate) [extracellular space] + H+ [extracellular space] => Eltrombopag M3 (Glucuronide Conjugate) [cytosol] + H+ [cytosol] | several | - | - | -
Glucuronate transport in via proton symport Eltrombopag M4 (Glucuronide Conjugate) | Eltrombopag M4 (Glucuronide Conjugate) [extracellular space] + H+ [extracellular space] => Eltrombopag M4 (Glucuronide Conjugate) [cytosol] + H+ [cytosol] | several | - | - | -
beta-glucuronidase reaction product export Eltrombopag | Eltrombopag [cytosol] => Eltrombopag [extracellular space] | several | - | - | -
beta-glucuronidase reaction product export estradiol | Estradiol c [cytosol] => Estradiol c [extracellular space] | several | - | - | -
beta-glucuronidase reaction product export estriol | Estriol c [cytosol] => Estriol c [extracellular space] | several | - | - | -
beta-glucuronidase reaction product export estrone | Estrone cytosol [cytosol] => Estrone cytosol [extracellular space] | several | - | - | -
ethanol reversible transport via proton symport | Ethanol [extracellular space] + H+ [extracellular space] <=> Ethanol [cytosol] + H+ [cytosol] | several | - | - | -
Glucuronate transport in via proton symport Ezetimibe Glucuronide | Ezetimibe Glucuronide [extracellular space] + H+ [extracellular space] => Ezetimibe Glucuronide [cytosol] + H+ [cytosol] | several | - | - | -
beta-glucuronidase reaction product export Ezetimibe | Ezetimibe [cytosol] => Ezetimibe [extracellular space] | several | - | - | -
iron (II) transport via ABC system | ATP [cytosol] + Fe2+ [extracellular space] + H2O [cytosol] => ADP [cytosol] + Fe2+ [cytosol] + H+ [cytosol] + phosphate [cytosol] | several | - | - | -
iron (III) transport via ABC system | ATP [cytosol] + Fe3+ [extracellular space] + H2O [cytosol] => ADP [cytosol] + Fe3+ [cytosol] + H+ [cytosol] + phosphate [cytosol] | several | 3.6.3.30 | - | -
Ferrichrome transport via ABC module | ATP [cytosol] + Ferrichrome [extracellular space] + H2O [cytosol] => ADP [cytosol] + Ferrichrome [cytosol] + H+ [cytosol] + phosphate [cytosol] | several | - | unknown genes and SAG0162_RS20945) or (unknown gene and (SAG0162_RS20955 or SAG0162_RS13565) and unknown genes | -
iron (III) dicitrate transport via ABC system | ATP [cytosol] + 2 Citrate [extracellular space] + Fe3+ [extracellular space] + H2O [cytosol] => ADP [cytosol] + 2 Citrate [cytosol] + Fe3+ [cytosol] + H+ [cytosol] + phosphate [cytosol] | several | - | SAG0162_RS20960 | -
Folate Transport by ABCa11 | ATP [cytosol] + Folate [cytosol] + H2O [cytosol] => ADP [cytosol] + Folate [extracellular space] + H+ [cytosol] + phosphate [cytosol] | several | - | 1154877.3.788_26.peg or 1154877.3.790_27.peg | -
formate transport via diffusion | Formate [extracellular space] <=> Formate [cytosol] | several | - | - | -
D-fructose transport via PEP:Pyr PTS | D-Fructose [extracellular space] + Phosphoenolpyruvate [cytosol] => D-Fructose 1-phosphate [cytosol] + Pyruvate [cytosol] | several | - | SAG0162_RS17410 and unknown gene and (SAG0162_RS15560 or SAG0162_RS13860) and (SAG0162_RS15560 or SAG0162_RS13860) and (SAG0162_RS15560 or SAG0162_RS13860) | -
Glucuronate transport in via proton symport fluvstatin-glucuronide | fluvstatin-glucuronide [extracellular space] + H+ [extracellular space] => fluvstatin-glucuronide [cytosol] + H+ [cytosol] | several | - | - | -
Glucuronate transport in via proton symport des-isopropyl-dihydro-fluvastatin-tetranor-glucuronide | des-isopropyl-dihydro-fluvastatin-tetranor-glucuronide [extracellular space] + H+ [extracellular space] => des-isopropyl-dihydro-fluvastatin-tetranor-glucuronide [cytosol] + H+ [cytosol] | several | - | - | -
beta-glucuronidase reaction product export des-isopropyl-dihydro-fluvastatin-tetranor | des-isopropyl-dihydro-fluvastatin-tetranor [cytosol] => des-isopropyl-dihydro-fluvastatin-tetranor [extracellular space] | several | - | - | -
beta-glucuronidase reaction product export fluvastatin | fluvastatin [cytosol] => fluvastatin [extracellular space] | several | - | - | -
Galactitol transport via PEP:Pyr PTS | galactitol [extracellular space] + Phosphoenolpyruvate [cytosol] => Galactitol 1-phosphate [cytosol] + Pyruvate [cytosol] | several | - | SAG0162_RS19225 and SAG0162_RS17410 and unknown genes | -
D-galactose transport via ABC system | ATP [cytosol] + D-Galactose [extracellular space] + H2O [cytosol] => ADP [cytosol] + D-Galactose [cytosol] + H+ [cytosol] + phosphate [cytosol] | several | 3.6.3.17 | - | -
D-glucosamine transport via PEP:Pyr PTS | D-Glucosamine [extracellular space] + Phosphoenolpyruvate [cytosol] => D-Glucosamine 6-phosphate [cytosol] + Pyruvate [cytosol] | several | - | unknown gene and SAG0162_RS17410 | -
gbbtn[c] ABC transport | ATP [cytosol] + gamma-butyrobetaine [extracellular space] + H2O [cytosol] => ADP [cytosol] + gamma-butyrobetaine [cytosol] + H+ [cytosol] + phosphate [cytosol] | several | - | SAG0162_RS19185 and SAG0162_RS19190 and SAG0162_RS19185 | -
Glucuronate transport in via proton symport glucuronide-conjugate of 3-methoxy-acetaminophen | glucuronide-conjugate of 3-methoxy-acetaminophen [extracellular space] + H+ [extracellular space] => glucuronide-conjugate of 3-methoxy-acetaminophen [cytosol] + H+ [cytosol] | several | - | - | -
glucuronate transport in via proton symport | D-glucuronate [extracellular space] + H+ [extracellular space] <=> D-glucuronate [cytosol] + H+ [cytosol] | several | - | - | -
D-glucose transport via ABC system | ATP [cytosol] + D-glucose [extracellular space] + H2O [cytosol] => ADP [cytosol] + D-glucose [cytosol] + H+ [cytosol] + phosphate [cytosol] | several | 3.6.3.17 | SAG0162_RS14145 | -
D-glucose transport via PEP:Pyr PTS | D-glucose [extracellular space] + Phosphoenolpyruvate [cytosol] => D-Glucose 6-phosphate [cytosol] + Pyruvate [cytosol] | several | - | (unknown gene and SAG0162_RS17410 and unknown genes or (SAG0162_RS18020 and SAG0162_RS18020) | -
L-glutamine transport via ABC system | ATP [cytosol] + L-glutamine [extracellular space] + H2O [cytosol] => ADP [cytosol] + L-glutamine [cytosol] + H+ [cytosol] + phosphate [cytosol] | several | 3.6.3.21 | 1154877.3.944_24.peg | -
Glucuronate transport in via proton symport Galantamine Glucuronide | Galantamine Glucuronide [extracellular space] + H+ [extracellular space] => Galantamine Glucuronide [cytosol] + H+ [cytosol] | several | - | - | -
beta-glucuronidase reaction product export Galantamine | Galantamine [cytosol] => Galantamine [extracellular space] | several | - | - | -
L-glutamate transport via proton symport, reversible | L-glutamate [extracellular space] + H+ [extracellular space] <=> L-glutamate [cytosol] + H+ [cytosol] | several | - | - | -
Glycyl-L-asparagine transport via ABC system | ATP [cytosol] + Glycyl-L-asparagine [extracellular space] + H2O [cytosol] => ADP [cytosol] + Glycyl-L-asparagine [cytosol] + H+ [cytosol] + phosphate [cytosol] | several | - | SAG0162_RS15005 or (SAG0162_RS20530 or SAG0162_RS15015) or (SAG0162_RS15010 or SAG0162_RS20535) or (SAG0162_RS18205 or SAG0162_RS15025) | -
Glycyl-L-aspartate transport via ABC system | ATP [cytosol] + Glycyl-L-aspartate [extracellular space] + H2O [cytosol] => ADP [cytosol] + Glycyl-L-aspartate [cytosol] + H+ [cytosol] + phosphate [cytosol] | several | - | SAG0162_RS15005 or (SAG0162_RS15015 or SAG0162_RS20530) or (SAG0162_RS20535 or SAG0162_RS15010) or (SAG0162_RS18205 or SAG0162_RS15025) | -
Glycine betaine transport via ABC system | ATP [cytosol] + glycine betaine [extracellular space] + H2O [cytosol] => ADP [cytosol] + glycine betaine [cytosol] + H+ [cytosol] + phosphate [cytosol] | several | - | (SAG0162_RS19185 and SAG0162_RS19185 and SAG0162_RS19190) or SAG0162_RS16775 or SAG0162_RS0112535 or SAG0162_RS19190 | -
glycerol-3-phosphate transport in via proton symport | Glycerol 3-phosphate [extracellular space] + H+ [extracellular space] <=> Glycerol 3-phosphate [cytosol] + H+ [cytosol] | several | - | SAG0162_RS12975 | -
Gly-Cys ABC transporter | ATP [cytosol] + Gly-Cys [extracellular space] + H2O [cytosol] => ADP [cytosol] + Gly-Cys [cytosol] + H+ [cytosol] + phosphate [cytosol] | several | - | SAG0162_RS15005 or (SAG0162_RS20530 or SAG0162_RS15015) or (SAG0162_RS20535 or SAG0162_RS15010) or (SAG0162_RS15025 or SAG0162_RS18205) | -
Glycerol Transport via Channel | Glycerol [cytosol] <=> Glycerol [extracellular space] | several | - | SAG0162_RS18690 or SAG0162_RS19925 | -
Glycyl-L-glutamine transport via ABC system | ATP [cytosol] + Glycyl-L-glutamine [extracellular space] + H2O [cytosol] => ADP [cytosol] + Glycyl-L-glutamine [cytosol] + H+ [cytosol] + phosphate [cytosol] | several | - | SAG0162_RS15005 or (SAG0162_RS15015 or SAG0162_RS20530) or (SAG0162_RS20535 or SAG0162_RS15010) or (SAG0162_RS18205 or SAG0162_RS15025) | -
Glycyl-L-glutamate transport via ABC system | ATP [cytosol] + Glycyl-L-glutamate [extracellular space] + H2O [cytosol] => ADP [cytosol] + Glycyl-L-glutamate [cytosol] + H+ [cytosol] + phosphate [cytosol] | several | - | SAG0162_RS15005 or (SAG0162_RS15015 or SAG0162_RS20530) or (SAG0162_RS15010 or SAG0162_RS20535) or (SAG0162_RS18205 or SAG0162_RS15025) | -
Transport of Glycylleucine by the Apical Pept1 Amino Acid Transporters | Glycylleucine [extracellular space] + H+ [extracellular space] => Glycylleucine [cytosol] + H+ [cytosol] | several | - | SAG0162_RS15005 or (SAG0162_RS20530 or SAG0162_RS15015) or (SAG0162_RS20535 or SAG0162_RS15010) or (SAG0162_RS18205 or SAG0162_RS15025) | -
Glycyl-L-methionine transport via ABC system | ATP [cytosol] + Glycyl-L-methionine [extracellular space] + H2O [cytosol] => ADP [cytosol] + Glycyl-L-methionine [cytosol] + H+ [cytosol] + phosphate [cytosol] | several | - | SAG0162_RS15005 or (SAG0162_RS15015 or SAG0162_RS20530) or (SAG0162_RS15010 or SAG0162_RS20535) or (SAG0162_RS18205 or SAG0162_RS15025) | -
Glycyl-L-phenylalanine transport via ABC system | ATP [cytosol] + Glycylphenylalanine [extracellular space] + H2O [cytosol] => ADP [cytosol] + Glycylphenylalanine [cytosol] + H+ [cytosol] + phosphate [cytosol] | several | - | SAG0162_RS15005 or (SAG0162_RS15015 or SAG0162_RS20530) or (SAG0162_RS15010 or SAG0162_RS20535) or (SAG0162_RS15025 or SAG0162_RS18205) | -
Glycyl-L-proline transport via ABC system | ATP [cytosol] + Glycylproline [extracellular space] + H2O [cytosol] => ADP [cytosol] + Glycylproline [cytosol] + H+ [cytosol] + phosphate [cytosol] | several | - | SAG0162_RS15005 or (SAG0162_RS15015 or SAG0162_RS20530) or (SAG0162_RS20535 or SAG0162_RS15010) or (SAG0162_RS15025 or SAG0162_RS18205) | -
Glycyl-L-tyrosine transport via ABC system | ATP [cytosol] + Glycyl-L-tyrosine [extracellular space] + H2O [cytosol] => ADP [cytosol] + Glycyl-L-tyrosine [cytosol] + H+ [cytosol] + phosphate [cytosol] | several | - | SAG0162_RS15005 or (SAG0162_RS15015 or SAG0162_RS20530) or (SAG0162_RS15010 or SAG0162_RS20535) or (SAG0162_RS18205 or SAG0162_RS15025) | -
Glucuronate transport in via proton symport Gemfibrozil 1-O-Beta-Glucuronide | Gemfibrozil 1-O-Beta-Glucuronide [extracellular space] + H+ [extracellular space] => Gemfibrozil 1-O-Beta-Glucuronide [cytosol] + H+ [cytosol] | several | - | - | -
Glucuronate transport in via proton symport M3 Glucuronide | M3 Glucuronide [extracellular space] + H+ [extracellular space] => M3 Glucuronide [cytosol] + H+ [cytosol] | several | - | - | -
beta-glucuronidase reaction product export Gemfibrozil M3 (Benzoic Acid Metabolite) | Gemfibrozil M3 (Benzoic Acid Metabolite) [cytosol] => Gemfibrozil M3 (Benzoic Acid Metabolite) [extracellular space] | several | - | - | -
Glucuronate transport in via proton symport M2 Glucuronide | M2 Glucuronide [extracellular space] + H+ [extracellular space] => M2 Glucuronide [cytosol] + H+ [cytosol] | several | - | - | -
beta-glucuronidase reaction product export Gemfibrozil M2 (Benzyl Alcohol Metabolite) | Gemfibrozil M2 (Benzyl Alcohol Metabolite) [cytosol] => Gemfibrozil M2 (Benzyl Alcohol Metabolite) [extracellular space] | several | - | - | -
Glucuronate transport in via proton symport M1 Glucuronide | M1 Glucuronide [extracellular space] + H+ [extracellular space] => M1 Glucuronide [cytosol] + H+ [cytosol] | several | - | - | -
beta-glucuronidase reaction product export Gemfibrozil M1 (4-Ring Hydroxylated Metabolite) | Gemfibrozil M1 (4-Ring Hydroxylated Metabolite) [cytosol] => Gemfibrozil M1 (4-Ring Hydroxylated Metabolite) [extracellular space] | several | - | - | -
beta-glucuronidase reaction product export Gemfibrozil | Gemfibrozil [cytosol] => Gemfibrozil [extracellular space] | several | - | - | -
Glucuronate transport in via proton symport glucuronide-thiomethyl-acetaminophen conjugate | glucuronide-thiomethyl-acetaminophen conjugate [extracellular space] + H+ [extracellular space] => glucuronide-thiomethyl-acetaminophen conjugate [cytosol] + H+ [cytosol] | several | - | - | -
H2O Transport via Diffusion | H2O [extracellular space] <=> H2O [cytosol] | several | - | - | -
Heme transport via ABC system | ATP [cytosol] + H2O [cytosol] + Protoheme [extracellular space] => ADP [cytosol] + H+ [cytosol] + Protoheme [cytosol] + phosphate [cytosol] | several | 3.6.3.41 | - | -
Transport of L-Histidine by Y+ Transporter | L-histidine [cytosol] <=> L-histidine [extracellular space] | several | - | 1154877.3.1550_16.peg | -
Hydroxymethylpyrimidine transport via ABC | 4-Amino-5-hydroxymethyl-2-methylpyrimidine [extracellular space] + ATP [cytosol] + H2O [cytosol] => 4-Amino-5-hydroxymethyl-2-methylpyrimidine [cytosol] + ADP [cytosol] + H+ [cytosol] + phosphate [cytosol] | several | - | 1154877.3.1124_28.peg or 1154877.3.1125_29.peg or 1154877.3.1126_29.peg or 1154877.3.1127_26.peg | -
Glucuronate transport in via proton symport Hesperetin 3 7-Diglucuronide | H+ [extracellular space] + Hesperetin 3,7-Diglucuronide [extracellular space] => H+ [cytosol] + Hesperetin 3,7-Diglucuronide [cytosol] | several | - | - | -
Glucuronate transport in via proton symport Hesperetin 3-O-Glucuronide 7-Sulfate | H+ [extracellular space] + Hesperetin 3-O-Glucuronide 7-Sulfate [extracellular space] => H+ [cytosol] + Hesperetin 3-O-Glucuronide 7-Sulfate [cytosol] | several | - | - | -
beta-glucuronidase reaction product export Hesperetin 3-O-Sulfate | Hesperetin 3-O-Sulfate [cytosol] => Hesperetin 3-O-Sulfate [extracellular space] | several | - | - | -
Glucuronate transport in via proton symport Hesperetin 7-O-Glucuronide 3-Sulfate | H+ [extracellular space] + Hesperetin 7-O-Glucuronide 3-Sulfate [extracellular space] => H+ [cytosol] + Hesperetin 7-O-Glucuronide 3-Sulfate [cytosol] | several | - | - | -
beta-glucuronidase reaction product export Hesperetin 7-O-Sulfate | Hesperetin 7-O-Sulfate [cytosol] => Hesperetin 7-O-Sulfate [extracellular space] | several | - | - | -
beta-glucuronidase reaction product export Hesperetin | Hesperetin [cytosol] => Hesperetin [extracellular space] | several | - | - | -
Glucuronate transport in via proton symport ibuprofen acyl glucuronide | H+ [extracellular space] + ibuprofen acyl glucuronide [extracellular space] => H+ [cytosol] + ibuprofen acyl glucuronide [cytosol] | several | - | - | -
beta-glucuronidase reaction product export ibuprofen-S | ibuprofen-S [cytosol] => ibuprofen-S [extracellular space] | several | - | - | -
L-isoleucine transport via ABC system | ATP [cytosol] + H2O [cytosol] + L-isoleucine [extracellular space] => ADP [cytosol] + H+ [cytosol] + L-isoleucine [cytosol] + phosphate [cytosol] | several | - | 1154877.3.1462_22.peg or 1154877.3.1463_23.peg or 1154877.3.1464_26.peg or 1154877.3.1465_25.peg or 1154877.3.1466_24.peg | -
L-isoleucine reversible transport via proton symport | H+ [extracellular space] + L-isoleucine [extracellular space] <=> H+ [cytosol] + L-isoleucine [cytosol] | several | - | SAG0162_RS20360 or SAG0162_RS19995 | -
Transport of L-Isoleucine  via Sodium Symport | L-isoleucine [extracellular space] + Sodium [extracellular space] => L-isoleucine [cytosol] + Sodium [cytosol] | several | - | 1154877.3.1411_27.peg | -
Glucuronate transport in via proton symport Indomethacin Glucuronide | H+ [extracellular space] + Indomethacin Glucuronide [extracellular space] => H+ [cytosol] + Indomethacin Glucuronide [cytosol] | several | - | - | -
beta-glucuronidase reaction product export Indomethacin | Indomethacin [cytosol] => Indomethacin [extracellular space] | several | - | - | -
Glucuronate transport in via proton symport Indanyl Glucuronide M1 | H+ [extracellular space] + Indanyl Glucuronide M1 [extracellular space] => H+ [cytosol] + Indanyl Glucuronide M1 [cytosol] | several | - | - | -
beta-glucuronidase reaction product export Indinavir | Indinavir [cytosol] => Indinavir [extracellular space] | several | - | - | -
Glucuronate transport in via proton symport Isosorbide 5-Mononitrate 2-Beta-D-Glucuronide | H+ [extracellular space] + Isosorbide 5-Mononitrate 2-Beta-D-Glucuronide [extracellular space] => H+ [cytosol] + Isosorbide 5-Mononitrate 2-Beta-D-Glucuronide [cytosol] | several | - | - | -
beta-glucuronidase reaction product export Isosorbide 5-Mononitrate | Isosorbide 5-Mononitrate [cytosol] => Isosorbide 5-Mononitrate [extracellular space] | several | - | - | -
Glucuronate transport in via proton symport Ketoprofen Glucuronide | H+ [extracellular space] + Ketoprofen Glucuronide [extracellular space] => H+ [cytosol] + Ketoprofen Glucuronide [cytosol] | several | - | - | -
beta-glucuronidase reaction product export Ketoprofen (2-(3-Benzoylphenyl)Propionic Acid) | Ketoprofen (2-(3-Benzoylphenyl)Propionic Acid) [cytosol] => Ketoprofen (2-(3-Benzoylphenyl)Propionic Acid) [extracellular space] | several | - | - | -
Lactose transport via PEP:Pyr PTS | Lactose [extracellular space] + Phosphoenolpyruvate [cytosol] => Lactose 6-phosphate [cytosol] + Pyruvate [cytosol] | several | 2.8.3.1 | SAG0162_RS15520 or SAG0162_RS15525 or SAG0162_RS15520 | -
L-leucine transport via ABC system | ATP [cytosol] + H2O [cytosol] + L-leucine [extracellular space] => ADP [cytosol] + H+ [cytosol] + L-leucine [cytosol] + phosphate [cytosol] | several | - | 1154877.3.1462_22.peg or 1154877.3.1463_23.peg or 1154877.3.1464_26.peg or 1154877.3.1465_25.peg or 1154877.3.1466_24.peg | -
L-leucine reversible transport via proton symport | H+ [extracellular space] + L-leucine [extracellular space] <=> H+ [cytosol] + L-leucine [cytosol] | several | - | SAG0162_RS20360 or SAG0162_RS19995 | -
Transport of L-Leucine via Sodium Symport | L-leucine [extracellular space] + Sodium [extracellular space] => L-leucine [cytosol] + Sodium [cytosol] | several | - | 1154877.3.1411_27.peg | -
beta-glucuronidase reaction product export Losartan-E3174/ losartan-M6 | Losartan-E3174/ losartan-M6 [cytosol] => Losartan-E3174/ losartan-M6 [extracellular space] | several | - | - | -
Glucuronate transport in via proton symport Losartan-N1-glucuronide | H+ [extracellular space] + Losartan-N1-glucuronide [extracellular space] => H+ [cytosol] + Losartan-N1-glucuronide [cytosol] | several | - | - | -
Glucuronate transport in via proton symport Losartan-M4 (glucuronide derivative) | H+ [extracellular space] + Losartan-M4 (glucuronide derivative) [extracellular space] => H+ [cytosol] + Losartan-M4 (glucuronide derivative) [cytosol] | several | - | - | -
Glucuronate transport in via proton symport Losartan-N2-glucuronide / Losartan-M7 | H+ [extracellular space] + Losartan-N2-glucuronide / Losartan-M7 [extracellular space] => H+ [cytosol] + Losartan-N2-glucuronide / Losartan-M7 [cytosol] | several | - | - | -
beta-glucuronidase reaction product export Losartan | Losartan [cytosol] => Losartan [extracellular space] | several | - | - | -
L-lysine reversible transport via proton symport | H+ [extracellular space] + L-lysine [extracellular space] <=> H+ [cytosol] + L-lysine [cytosol] | several | - | 1154877.3.681_25.peg | -
L-Lactate Reversible Transport via Proton Symport | H+ [extracellular space] + L-lactate [extracellular space] <=> H+ [cytosol] + L-lactate [cytosol] | several | - | - | -
maltohexaose transport via ABC system | ATP [cytosol] + H2O [cytosol] + Maltohexaose [extracellular space] => ADP [cytosol] + H+ [cytosol] + Maltohexaose [cytosol] + phosphate [cytosol] | several | - | SAG0162_RS16430 or SAG0162_RS13155 | -
Maltotriose transport via ABC system | ATP [cytosol] + H2O [cytosol] + maltotriose [extracellular space] => ADP [cytosol] + H+ [cytosol] + maltotriose [cytosol] + phosphate [cytosol] | several | 3.6.3 | unknown gene and SAG0162_RS16430 and unknown gene and SAG0162_RS13155 | -
maltose transport via ABC system | ATP [cytosol] + H2O [cytosol] + Maltose [extracellular space] => ADP [cytosol] + H+ [cytosol] + Maltose [cytosol] + phosphate [cytosol] | several | 3.6.3.19 | SAG0162_RS14145 or (SAG0162_RS16430 and SAG0162_RS13155 and unknown gene) | -
maltose transport via PEP:Pyr PTS | Maltose [extracellular space] + Phosphoenolpyruvate [cytosol] => Maltose 6-phosphate [cytosol] + Pyruvate [cytosol] | several | - | SAG0162_RS17410 and SAG0162_RS18020 and SAG0162_RS18020 and unknown gene | -
D-mannose transport via PEP:Pyr PTS | D-Mannose [extracellular space] + Phosphoenolpyruvate [cytosol] => D-Mannose 6-phosphate [cytosol] + Pyruvate [cytosol] | several | - | (SAG0162_RS15980 or SAG0162_RS15275) or (SAG0162_RS15990 and SAG0162_RS15985 and SAG0162_RS17410 and SAG0162_RS15990 and unknown gene) | -
Glucuronate transport in via proton symport Midazolam-glucuronide | H+ [extracellular space] + Midazolam-Glucuronide [extracellular space] => H+ [cytosol] + Midazolam-Glucuronide [cytosol] | several | - | - | -
Glucuronate transport in via proton symport Midazolam Glucuronide | H+ [extracellular space] + Midazolam Glucuronide [extracellular space] => H+ [cytosol] + Midazolam Glucuronide [cytosol] | several | - | - | -
beta-glucuronidase reaction product export Midazolam | Midazolam [cytosol] => Midazolam [extracellular space] | several | - | - | -
L-methionyl-L-alanine transport via ABC system | ATP [cytosol] + H2O [cytosol] + L-methionyl-L-alanine [extracellular space] => ADP [cytosol] + H+ [cytosol] + L-methionyl-L-alanine [cytosol] + phosphate [cytosol] | several | - | SAG0162_RS15005 or (SAG0162_RS20530 or SAG0162_RS15015) or (SAG0162_RS20535 or SAG0162_RS15010) or (SAG0162_RS18205 or SAG0162_RS15025) | -
D-methionine transport via ABC system | ATP [cytosol] + H2O [cytosol] + D-Methionine [extracellular space] => ADP [cytosol] + H+ [cytosol] + D-Methionine [cytosol] + phosphate [cytosol] | several | - | (SAG0162_RS22030 or SAG0162_RS19985) and (SAG0162_RS22035 or SAG0162_RS19970 or SAG0162_RS18165) and unknown gene | -
L-methionine S-oxide transport via ABC system | ATP [cytosol] + H2O [cytosol] + L-Methionine Sulfoxide [extracellular space] => ADP [cytosol] + H+ [cytosol] + L-Methionine Sulfoxide [cytosol] + phosphate [cytosol] | several | - | (SAG0162_RS22030 or SAG0162_RS19985) and unknown gene and (SAG0162_RS19970 or SAG0162_RS22035 or SAG0162_RS18165) | -
L-methionine R-oxide transport via ABC system | ATP [cytosol] + H2O [cytosol] + L-methionine-R-sulfoxide [extracellular space] => ADP [cytosol] + H+ [cytosol] + L-methionine-R-sulfoxide [cytosol] + phosphate [cytosol] | several | - | (SAG0162_RS18165 or SAG0162_RS22035 or SAG0162_RS19970) and unknown gene and (SAG0162_RS22030 or SAG0162_RS19985) | -
L-methionine transport via ABC system | ATP [cytosol] + H2O [cytosol] + L-methionine [extracellular space] => ADP [cytosol] + H+ [cytosol] + L-methionine [cytosol] + phosphate [cytosol] | several | - | 1154877.3.1043_25.peg or 1154877.3.1149_23.peg or 1154877.3.1330_23.peg or 1154877.3.1409_24.peg or 1154877.3.1413_26.peg or 1154877.3.1414_27.peg or 1154877.3.1415_28.peg or 1154877.3.43_23.peg | -
Glucuronate transport in via proton symport Misonidazole Glucuronide | H+ [extracellular space] + Misonidazole Glucuronide [extracellular space] => H+ [cytosol] + Misonidazole Glucuronide [cytosol] | several | - | - | -
beta-glucuronidase reaction product export Misonidazole | Misonidazole [cytosol] => Misonidazole [extracellular space] | several | - | - | -
Menaquinone secretion (menaquinone 7) | Menaquinone 7 [extracellular space] => Menaquinone 7 [cytosol] | several | - | - | -
mannitol transport via PEP:Pyr PTS | D-Mannitol [extracellular space] + Phosphoenolpyruvate [cytosol] => D-Mannitol 1-phosphate [cytosol] + Pyruvate [cytosol] | several | - | unknown genes and SAG0162_RS17410 | -
manganese transport via ABC system | ATP [cytosol] + H2O [cytosol] + Mn2+ [extracellular space] => ADP [cytosol] + H+ [cytosol] + Mn2+ [cytosol] + phosphate [cytosol] | several | 3.6.3.35 | SAG0162_RS20465 and unknown gene and SAG0162_RS20470 and SAG0162_RS20460 | -
manganese transport in via proton symport | H+ [extracellular space] + Mn2+ [extracellular space] => H+ [cytosol] + Mn2+ [cytosol] | several | - | SAG0162_RS21885 | -
Glucuronate transport in via proton symport Morphine 3-Glucuronide | H+ [extracellular space] + Morphine 3-Glucuronide [extracellular space] => H+ [cytosol] + Morphine 3-Glucuronide [cytosol] | several | - | - | -
Glucuronate transport in via proton symport Morphine 6-Glucuronide | H+ [extracellular space] + Morphine 6-Glucuronide [extracellular space] => H+ [cytosol] + Morphine 6-Glucuronide [cytosol] | several | - | - | -
beta-glucuronidase reaction product export Morphine | Morphine [cytosol] => Morphine [extracellular space] | several | - | - | -
Glucuronate transport in via proton symport Metronidazole Beta-D-Glucuronide | H+ [extracellular space] + Metronidazole Beta-D-Glucuronide [extracellular space] => H+ [cytosol] + Metronidazole Beta-D-Glucuronide [cytosol] | several | - | - | -
beta-glucuronidase reaction product export Metronidazole | Metronidazole [cytosol] => Metronidazole [extracellular space] | several | - | - | -
Nicotinic acid transport in via ABC transporter | ATP [cytosol] + H2O [cytosol] + Nicotinate [extracellular space] => ADP [cytosol] + H+ [cytosol] + Nicotinate [cytosol] + phosphate [cytosol] | several | - | 1154877.3.1443.peg | -
Sodium Proton Antiporter (H:Na Is 1:1) | H+ [extracellular space] + Sodium [cytosol] <=> H+ [cytosol] + Sodium [extracellular space] | several | - | SAG0162_RS19450 or (unknown gene and SAG0162_RS19450) | -
Transport of Ammonium ion | Ammonium [extracellular space] <=> Ammonium [cytosol] | several | 3.2.1.18 | - | -
Glucuronate transport in via proton symport Nisoldipine (M5) Glucuronide | H+ [extracellular space] + Nisoldipine (M5) Glucuronide [extracellular space] => H+ [cytosol] + Nisoldipine (M5) Glucuronide [cytosol] | several | - | - | -
beta-glucuronidase reaction product export Nisoldipine (M5) | Nisoldipine (M5) [cytosol] => Nisoldipine (M5) [extracellular space] | several | - | - | -
Glucuronate transport in via proton symport Norverapamil Glucuronide | H+ [extracellular space] + Norverapamil Glucuronide [extracellular space] => H+ [cytosol] + Norverapamil Glucuronide [cytosol] | several | - | - | -